Cardiolipin Biosynthesis CL(a-13:0/a-13:0/i-24:0/a-17:0) (SMP0043952, PW044856)

Organism: Homo sapiens
Category: Disease

Summary
Cardiolipin (CL) is an important component of the inner mitochondrial membrane where it constitutes about 20% of the total lipid composition. It is essential for the optimal function of numerous enzymes that are involved in mitochondrial energy metabolism. (Wikipedia) Cardiolipin biosynthesis occurs mainly in the mitochondria, but there also exists an alternative synthesis route for CDP-diacylglycerol that takes place in the endoplasmic reticulum. This second route may supplement this pathway. All membrane-localized enzymes are coloured dark green in the image. First, dihydroxyacetone phosphate (or glycerone phosphate) from glycolysis is used by the cytosolic enzyme glycerol-3-phosphate dehydrogenase [NAD(+)] to synthesize sn-glycerol 3-phosphate. Second, the mitochondrial outer membrane enzyme glycerol-3-phosphate acyltransferase esterifies an acyl-group to the sn-1 position of sn-glycerol 3-phosphate to form 1-acyl-sn-glycerol 3-phosphate (lysophosphatidic acid or LPA). Third, the enzyme 1-acyl-sn-glycerol-3-phosphate acyltransferase converts LPA into phosphatidic acid (PA or 1,2-diacyl-sn-glycerol 3-phosphate) by esterifying an acyl-group to the sn-2 position of the glycerol backbone. PA is then transferred to the inner mitochondrial membrane to continue cardiolipin synthesis. Fourth, magnesium-dependent phosphatidate cytidylyltransferase catalyzes the conversion of PA into CDP-diacylglycerol. Fifth, CDP-diacylglycerol--glycerol-3-phosphate 3-phosphatidyltransferase synthesizes phosphatidylglycerophosphate (PGP). Sixth, phosphatidylglycerophosphatase and protein-tyrosine phosphatase dephosphorylates PGP to form phosphatidylglycerol (PG). Last, cardiolipin synthase catalyzes the synthesis of cardiolipin by transferring a phosphatidyl group from a second CDP-diacylglycerol to PG. It requires a divalent metal cation cofactor. Newly synthesized cardiolipins undergo remodeling, a process carried out by the enzyme tafazzin. A mutated tafazzin gene disrupts this post-synthetic remodeling and causes Barth syndrome (BTHS), an X-linked human disease (PMID: 16973164). BTHS patients seem to lack acyl specificity and consequently, many potential cardiolipin species can exist (PMID: 16226238).

Proteins
Phosphatidate cytidylyltransferase 2 (CDS2, O95674); Cardiolipin synthase (CRLS1, Q9UJA2); CDP-diacylglycerol--glycerol-3-phosphate 3-phosphatidyltransferase, mitochondrial (PGS1, Q32NB8); Glycerol-3-phosphate acyltransferase 1, mitochondrial (GPAM, Q9HCL2); Glycerol-3-phosphate dehydrogenase [NAD(+)], cytoplasmic (GPD1, P21695); Phosphatidylglycerophosphatase and protein-tyrosine phosphatase 1 (PTPMT1, Q8WUK0); 1-acyl-sn-glycerol-3-phosphate acyltransferase epsilon (AGPAT5, Q9NUQ2)

Metabolites
Anteisotridecanoyl-CoA; CDP-DG(a-13:0/a-13:0); CDP-DG(i-24:0/a-17:0); CL(a-13:0/a-13:0/i-24:0/a-17:0); Coenzyme A; Cytidine monophosphate; Cytidine triphosphate; Dihydroxyacetone phosphate; Glycerol 3-phosphate; Hydrogen Ion; LPA(a-13:0/0:0); NAD; NADH; PA(a-13:0/a-13:0); PG(a-13:0/a-13:0); PGP(a-13:0/a-13:0); Phosphate; Pyrophosphate; Water

Reactions
1. NADH + Dihydroxyacetone phosphate + Hydrogen Ion => NAD + Glycerol 3-phosphate; enzyme: Glycerol-3-phosphate dehydrogenase [NAD(+)], cytoplasmic (GPD1)
2. Anteisotridecanoyl-CoA + Glycerol 3-phosphate => Coenzyme A + LPA(a-13:0/0:0); enzyme: Glycerol-3-phosphate acyltransferase 1, mitochondrial (GPAM)
3. Anteisotridecanoyl-CoA + LPA(a-13:0/0:0) => Coenzyme A + PA(a-13:0/a-13:0); enzyme: 1-acyl-sn-glycerol-3-phosphate acyltransferase epsilon (AGPAT5)
4. Cytidine triphosphate + PA(a-13:0/a-13:0) => CDP-DG(a-13:0/a-13:0) + Pyrophosphate; enzyme: Phosphatidate cytidylyltransferase 2 (CDS2); EC 2.7.7.41
5. CDP-DG(a-13:0/a-13:0) + Glycerol 3-phosphate => Cytidine monophosphate + PGP(a-13:0/a-13:0); enzyme: CDP-diacylglycerol--glycerol-3-phosphate 3-phosphatidyltransferase, mitochondrial (PGS1); EC 2.7.8.5
6. Water + PGP(a-13:0/a-13:0) => Phosphate + PG(a-13:0/a-13:0); enzyme: Phosphatidylglycerophosphatase and protein-tyrosine phosphatase 1 (PTPMT1)
7. CDP-DG(i-24:0/a-17:0) + PG(a-13:0/a-13:0) => CL(a-13:0/a-13:0/i-24:0/a-17:0) + Cytidine monophosphate; enzyme: Cardiolipin synthase (CRLS1)

Linked pathways
Glycolysis via Dihydroxyacetone phosphate

References
PMID 16678169, PMID 21173190, PMID 22409430, PMID 18238778, PMID 16460752, PMID 24549054, PMID 7772607, PMID 14702039, PMID 17974005